AGORA2 Salmonella enterica subsp enterica serovar Schwarzengrund str CVM19633: Transport, periplasmatic (part 6 of 6)
Organism: Salmonella enterica subsp enterica serovar Schwarzengrund str CVM19633
1078 reactions.

reaction | equation | compartment | EC | gene rule | PMID
beta-glucuronidase reaction product export SCH 57871, periplasmatic | SCH 57871 [cytosol] => SCH 57871 [periplasm] | several | - | - | -
SCH 57871 diffusion extracellular to periplasm | SCH 57871 [extracellular space] <=> SCH 57871 [periplasm] | several | - | - | -
selenite diffusion extracellular to periplasm | selenite [extracellular space] <=> selenite [periplasm] | several | - | - | -
selenate diffusion extracellular to periplasm | selenate [extracellular space] <=> selenate [periplasm] | several | - | - | -
D-serine diffusion extracellular to periplasm | D-serine [extracellular space] <=> D-serine [periplasm] | several | - | - | -
d_Serine transport via proton symport, periplasmatic | H+ [periplasm] + D-serine [periplasm] <=> H+ [cytosol] + D-serine [cytosol] | several | - | - | -
L-serine diffusion extracellular to periplasm | L-serine [extracellular space] <=> L-serine [periplasm] | several | - | - | -
Major Facilitator (Mfs) Tcdb:2.A.18.8.1, periplasmatic | H+ [periplasm] + L-serine [periplasm] => H+ [cytosol] + L-serine [cytosol] | several | - | - | -
Major Facilitator (Mfs) Tcdb:2.A.1.44.1, periplasmatic | L-serine [periplasm] <=> L-serine [cytosol] | several | - | - | -
Nw 1689 Acyl Glucuronide diffusion extracellular to periplasm | Nw 1689 Acyl Glucuronide [extracellular space] <=> Nw 1689 Acyl Glucuronide [periplasm] | several | - | - | -
Glucuronate transport in via proton symport Nw 1689 Acyl Glucuronide, periplasmatic | H+ [periplasm] + Nw 1689 Acyl Glucuronide [periplasm] => H+ [cytosol] + Nw 1689 Acyl Glucuronide [cytosol] | several | - | - | -
beta-glucuronidase reaction product export Nw 1689 (N-Dealkylated Safinamide), periplasmatic | Nw 1689 (N-Dealkylated Safinamide) [cytosol] => Nw 1689 (N-Dealkylated Safinamide) [periplasm] | several | - | - | -
Nw 1689 (N-Dealkylated Safinamide) diffusion extracellular to periplasm | Nw 1689 (N-Dealkylated Safinamide) [extracellular space] <=> Nw 1689 (N-Dealkylated Safinamide) [periplasm] | several | - | - | -
Sulfathiazole Glucuronide diffusion extracellular to periplasm | Sulfathiazole Glucuronide [extracellular space] <=> Sulfathiazole Glucuronide [periplasm] | several | - | - | -
Glucuronate transport in via proton symport Sulfathiazole Glucuronide, periplasmatic | H+ [periplasm] + Sulfathiazole Glucuronide [periplasm] => H+ [cytosol] + Sulfathiazole Glucuronide [cytosol] | several | - | - | -
beta-glucuronidase reaction product export Sulfathiazole, periplasmatic | Sulfathiazole [cytosol] => Sulfathiazole [periplasm] | several | - | - | -
Sulfathiazole diffusion extracellular to periplasm | Sulfathiazole [extracellular space] <=> Sulfathiazole [periplasm] | several | - | - | -
simvastatin-acyl-glucuronide diffusion extracellular to periplasm | simvastatin-acyl-glucuronide [extracellular space] <=> simvastatin-acyl-glucuronide [periplasm] | several | - | - | -
Glucuronate transport in via proton symport simvastatin-acyl-glucuronide, periplasmatic | H+ [periplasm] + simvastatin-acyl-glucuronide [periplasm] => H+ [cytosol] + simvastatin-acyl-glucuronide [cytosol] | several | - | - | -
2-Sulfamoylacetylphenol Glucuronide diffusion extracellular to periplasm | 2-Sulfamoylacetylphenol Glucuronide [extracellular space] <=> 2-Sulfamoylacetylphenol Glucuronide [periplasm] | several | - | - | -
Glucuronate transport in via proton symport 2-Sulfamoylacetylphenol Glucuronide, periplasmatic | H+ [periplasm] + 2-Sulfamoylacetylphenol Glucuronide [periplasm] => H+ [cytosol] + 2-Sulfamoylacetylphenol Glucuronide [cytosol] | several | - | - | -
beta-glucuronidase reaction product export 2-Sulfamoylacetylphenol, periplasmatic | 2-Sulfamoylacetylphenol [cytosol] => 2-Sulfamoylacetylphenol [periplasm] | several | - | - | -
2-Sulfamoylacetylphenol diffusion extracellular to periplasm | 2-Sulfamoylacetylphenol [extracellular space] <=> 2-Sulfamoylacetylphenol [periplasm] | several | - | - | -
beta-glucuronidase reaction product export simvastatin dihydroxy acid form, periplasmatic | simvastatin dihydroxy acid form [cytosol] => simvastatin dihydroxy acid form [periplasm] | several | - | - | -
simvastatin dihydroxy acid form diffusion extracellular to periplasm | simvastatin dihydroxy acid form [extracellular space] <=> simvastatin dihydroxy acid form [periplasm] | several | - | - | -
SN38 glucuronide diffusion extracellular to periplasm | SN38 glucuronide [extracellular space] <=> SN38 glucuronide [periplasm] | several | - | - | -
Glucuronate transport in via proton symport SN38 glucuronide, periplasmatic | H+ [periplasm] + SN38 glucuronide [periplasm] => H+ [cytosol] + SN38 glucuronide [cytosol] | several | - | - | -
beta-glucuronidase reaction product export SN-38 (active metabolite of irinotecan), periplasmatic | SN-38 [cytosol] => SN-38 [periplasm] | several | - | - | -
SN-38 diffusion extracellular to periplasm | SN-38 [extracellular space] <=> SN-38 [periplasm] | several | - | - | -
sulfate diffusion extracellular to periplasm | sulfate [extracellular space] <=> sulfate [periplasm] | several | - | - | -
sulfate transport via ABC system, periplasmatic | ATP [cytosol] + H2O [cytosol] + sulfate [periplasm] => ADP [cytosol] + H+ [cytosol] + phosphate [cytosol] + sulfate [cytosol] | several | 3.6.3.25 | - | -
Spermidine diffusion extracellular to periplasm | Spermidine [extracellular space] <=> Spermidine [periplasm] | several | - | - | -
spermidine transport via ABC system, periplasmatic | ATP [cytosol] + H2O [cytosol] + Spermidine [periplasm] => ADP [cytosol] + H+ [cytosol] + phosphate [cytosol] + Spermidine [cytosol] | several | 3.6.3.31 | - | -
spermidine excretion (cytosol to extracellular), periplasmatic | Spermidine [cytosol] => Spermidine [periplasm] | several | - | - | -
Sulfinpyrazone Glucuronide diffusion extracellular to periplasm | Sulfinpyrazone Glucuronide [extracellular space] <=> Sulfinpyrazone Glucuronide [periplasm] | several | - | - | -
Glucuronate transport in via proton symport Sulfinpyrazone Glucuronide, periplasmatic | H+ [periplasm] + Sulfinpyrazone Glucuronide [periplasm] => H+ [cytosol] + Sulfinpyrazone Glucuronide [cytosol] | several | - | - | -
Sulfinpyrazone Sulfone Glucuronide diffusion extracellular to periplasm | Sulfinpyrazone Sulfone Glucuronide [extracellular space] <=> Sulfinpyrazone Sulfone Glucuronide [periplasm] | several | - | - | -
Glucuronate transport in via proton symport Sulfinpyrazone Sulfone Glucuronide, periplasmatic | H+ [periplasm] + Sulfinpyrazone Sulfone Glucuronide [periplasm] => H+ [cytosol] + Sulfinpyrazone Sulfone Glucuronide [cytosol] | several | - | - | -
beta-glucuronidase reaction product export Sulfinpyrazone Sulfone, periplasmatic | Sulfinpyrazone Sulfone [cytosol] => Sulfinpyrazone Sulfone [periplasm] | several | - | - | -
Sulfinpyrazone Sulfone diffusion extracellular to periplasm | Sulfinpyrazone Sulfone [extracellular space] <=> Sulfinpyrazone Sulfone [periplasm] | several | - | - | -
beta-glucuronidase reaction product export Sulfinpyrazone, periplasmatic | Sulfinpyrazone [cytosol] => Sulfinpyrazone [periplasm] | several | - | - | -
Sulfinpyrazone diffusion extracellular to periplasm | Sulfinpyrazone [extracellular space] <=> Sulfinpyrazone [periplasm] | several | - | - | -
Sitagliptin M3 (Ether Glucuronide Conjugate Of A Hydroxylated Derivative) diffusion extracellular to periplasm | Sitagliptin M3 (Ether Glucuronide Conjugate Of A Hydroxylated Derivative) [extracellular space] <=> Sitagliptin M3 (Ether Glucuronide Conjugate Of A Hydroxylated Derivative) [periplasm] | several | - | - | -
Glucuronate transport in via proton symport Sitagliptin M3 (Ether Glucuronide Conjugate Of A Hydroxylated Derivative), periplasm... <Preview truncated at 128 characters> | H+ [periplasm] + Sitagliptin M3 (Ether Glucuronide Conjugate Of A Hydroxylated Derivative) [periplasm] => H+ [cytosol] + Sitagliptin M3 (Ether Glucuronide Conjugate Of A Hydroxylated Derivative) [cytosol] | several | - | - | -
Sitagliptin M4 (N-Carbomyl Glucuronide Conjugate) diffusion extracellular to periplasm | Sitagliptin M4 (N-Carbomyl Glucuronide Conjugate) [extracellular space] <=> Sitagliptin M4 (N-Carbomyl Glucuronide Conjugate) [periplasm] | several | - | - | -
Glucuronate transport in via proton symport Sitagliptin M4 (N-Carbomyl Glucuronide Conjugate), periplasmatic | H+ [periplasm] + Sitagliptin M4 (N-Carbomyl Glucuronide Conjugate) [periplasm] => H+ [cytosol] + Sitagliptin M4 (N-Carbomyl Glucuronide Conjugate) [cytosol] | several | - | - | -
beta-glucuronidase reaction product export Sitagliptin, periplasmatic | Sitagliptin [cytosol] => Sitagliptin [periplasm] | several | - | - | -
Sitagliptin diffusion extracellular to periplasm | Sitagliptin [extracellular space] <=> Sitagliptin [periplasm] | several | - | - | -
Sucrose diffusion extracellular to periplasm | Sucrose [extracellular space] <=> Sucrose [periplasm] | several | - | - | -
sucrose transport via PEP:Pyr PTS, periplasmatic | Phosphoenolpyruvate [cytosol] + Sucrose [periplasm] => Pyruvate [cytosol] + Sucrose 6-phosphate [cytosol] | several | - | - | -
S-4-Hydroxywarfarin Glucuronate diffusion extracellular to periplasm | S-4-Hydroxywarfarin Glucuronate [extracellular space] <=> S-4-Hydroxywarfarin Glucuronate [periplasm] | several | - | - | -
Glucuronate transport in via proton symport S-4-Hydroxywarfarin Glucuronate, periplasmatic | S-4-Hydroxywarfarin Glucuronate [periplasm] + H+ [periplasm] => S-4-Hydroxywarfarin Glucuronate [cytosol] + H+ [cytosol] | several | - | - | -
beta-glucuronidase reaction product export S-4-Hydroxywarfarin, periplasmatic | S-4-Hydroxywarfarin [cytosol] => S-4-Hydroxywarfarin [periplasm] | several | - | - | -
S-4-Hydroxywarfarin diffusion extracellular to periplasm | S-4-Hydroxywarfarin [extracellular space] <=> S-4-Hydroxywarfarin [periplasm] | several | - | - | -
S-6-Hydroxywarfarin Glucuronate diffusion extracellular to periplasm | S-6-Hydroxywarfarin Glucuronate [extracellular space] <=> S-6-Hydroxywarfarin Glucuronate [periplasm] | several | - | - | -
Glucuronate transport in via proton symport S-6-Hydroxywarfarin Glucuronate, periplasmatic | S-6-Hydroxywarfarin Glucuronate [periplasm] + H+ [periplasm] => S-6-Hydroxywarfarin Glucuronate [cytosol] + H+ [cytosol] | several | - | - | -
beta-glucuronidase reaction product export S-6-Hydroxywarfarin, periplasmatic | S-6-Hydroxywarfarin [cytosol] => S-6-Hydroxywarfarin [periplasm] | several | - | - | -
S-6-Hydroxywarfarin diffusion extracellular to periplasm | S-6-Hydroxywarfarin [extracellular space] <=> S-6-Hydroxywarfarin [periplasm] | several | - | - | -
N-(2-Methyl-3-Chlorophenyl)-Anthranilic Acid diffusion extracellular to periplasm | N-(2-Methyl-3-Chlorophenyl)-Anthranilic Acid [extracellular space] <=> N-(2-Methyl-3-Chlorophenyl)-Anthranilic Acid [periplasm] | several | - | - | -
Glucuronate transport in via proton symport N-(2-Methyl-3-Chlorophenyl)-Anthranilic Acid, periplasmatic | H+ [periplasm] + N-(2-Methyl-3-Chlorophenyl)-Anthranilic Acid [periplasm] => H+ [cytosol] + N-(2-Methyl-3-Chlorophenyl)-Anthranilic Acid [cytosol] | several | - | - | -
Taurine diffusion extracellular to periplasm | Taurine [extracellular space] <=> Taurine [periplasm] | several | - | - | -
Taurocholate diffusion extracellular to periplasm | taurocholate [extracellular space] <=> taurocholate [periplasm] | several | - | - | -
taurochenodeoxycholate diffusion extracellular to periplasm | taurochenodeoxycholate [extracellular space] <=> taurochenodeoxycholate [periplasm] | several | - | - | -
Taurodeoxycholic acid diffusion extracellular to periplasm | Taurodeoxycholic acid [extracellular space] <=> Taurodeoxycholic acid [periplasm] | several | - | - | -
Troglitazone Glucuronide diffusion extracellular to periplasm | Troglitazone Glucuronide [extracellular space] <=> Troglitazone Glucuronide [periplasm] | several | - | - | -
Glucuronate transport in via proton symport Troglitazone Glucuronide, periplasmatic | H+ [periplasm] + Troglitazone Glucuronide [periplasm] => H+ [cytosol] + Troglitazone Glucuronide [cytosol] | several | - | - | -
beta-glucuronidase reaction product export Troglitazone, periplasmatic | Troglitazone [cytosol] => Troglitazone [periplasm] | several | - | - | -
Troglitazone diffusion extracellular to periplasm | Troglitazone [extracellular space] <=> Troglitazone [periplasm] | several | - | - | -
Thiamin diffusion extracellular to periplasm | Thiamin [extracellular space] <=> Thiamin [periplasm] | several | - | - | -
thiamine transport via ABC system, periplasmatic | ATP [cytosol] + H2O [cytosol] + Thiamin [periplasm] => ADP [cytosol] + H+ [cytosol] + phosphate [cytosol] + Thiamin [cytosol] | several | - | - | -
L-threonine diffusion extracellular to periplasm | L-threonine [extracellular space] <=> L-threonine [periplasm] | several | - | - | -
L-threonine reversible transport via proton symport, periplasmatic | H+ [periplasm] + L-threonine [periplasm] <=> H+ [cytosol] + L-threonine [cytosol] | several | - | - | -
beta-glucuronidase reaction product export thiomethyl-sulphoxide-conjugate-acetaminophen, periplasmatic | thiomethyl-sulphoxide-conjugate-acetaminophen [cytosol] => thiomethyl-sulphoxide-conjugate-acetaminophen [periplasm] | several | - | - | -
thiomethyl-sulphoxide-conjugate-acetaminophen diffusion extracellular to periplasm | thiomethyl-sulphoxide-conjugate-acetaminophen [extracellular space] <=> thiomethyl-sulphoxide-conjugate-acetaminophen [periplasm] | several | - | - | -
Thymidine diffusion extracellular to periplasm | Thymidine [extracellular space] <=> Thymidine [periplasm] | several | - | - | -
Thymidine Transport in via Proton Symport Reversible, periplasmatic | H+ [periplasm] + Thymidine [periplasm] <=> H+ [cytosol] + Thymidine [cytosol] | several | - | - | -
beta-glucuronidase reaction product export Tolfenamic Acid 1A, periplasmatic | Tolfenamic Acid 1A [cytosol] => Tolfenamic Acid 1A [periplasm] | several | - | - | -
Tolfenamic Acid 1A diffusion extracellular to periplasm | Tolfenamic Acid 1A [extracellular space] <=> Tolfenamic Acid 1A [periplasm] | several | - | - | -
beta-glucuronidase reaction product export Tolfenamic Acid 1B, periplasmatic | Tolfenamic Acid 1B [cytosol] => Tolfenamic Acid 1B [periplasm] | several | - | - | -
Tolfenamic Acid 1B diffusion extracellular to periplasm | Tolfenamic Acid 1B [extracellular space] <=> Tolfenamic Acid 1B [periplasm] | several | - | - | -
beta-glucuronidase reaction product export Tolfenamic Acid 1X, periplasmatic | Tolfenamic Acid 1X [cytosol] => Tolfenamic Acid 1X [periplasm] | several | - | - | -
Tolfenamic Acid 1X diffusion extracellular to periplasm | Tolfenamic Acid 1X [extracellular space] <=> Tolfenamic Acid 1X [periplasm] | several | - | - | -
beta-glucuronidase reaction product export Tolfenamic Acid 2A, periplasmatic | Tolfenamic Acid 2A [cytosol] => Tolfenamic Acid 2A [periplasm] | several | - | - | -
Tolfenamic Acid 2A diffusion extracellular to periplasm | Tolfenamic Acid 2A [extracellular space] <=> Tolfenamic Acid 2A [periplasm] | several | - | - | -
beta-glucuronidase reaction product export Tolfenamic Acid 2, periplasmatic | Tolfenamic Acid 2 [cytosol] => Tolfenamic Acid 2 [periplasm] | several | - | - | -
Tolfenamic Acid 2 diffusion extracellular to periplasm | Tolfenamic Acid 2 [extracellular space] <=> Tolfenamic Acid 2 [periplasm] | several | - | - | -
beta-glucuronidase reaction product export Tolfenamic Acid 3, periplasmatic | Tolfenamic Acid 3 [cytosol] => Tolfenamic Acid 3 [periplasm] | several | - | - | -
Tolfenamic Acid 3 diffusion extracellular to periplasm | Tolfenamic Acid 3 [extracellular space] <=> Tolfenamic Acid 3 [periplasm] | several | - | - | -
beta-glucuronidase reaction product export Tolfenamic Acid 4, periplasmatic | Tolfenamic Acid 4 [cytosol] => Tolfenamic Acid 4 [periplasm] | several | - | - | -
Tolfenamic Acid 4 diffusion extracellular to periplasm | Tolfenamic Acid 4 [extracellular space] <=> Tolfenamic Acid 4 [periplasm] | several | - | - | -
N-(2-Hydroxymethyl-3-Chlorophenyl)-Anthranilic Acid  diffusion extracellular to periplasm | N-(2-Hydroxymethyl-3-Chlorophenyl)-Anthranilic Acid [extracellular space] <=> N-(2-Hydroxymethyl-3-Chlorophenyl)-Anthranilic Acid [periplasm] | several | - | - | -
Glucuronate transport in via proton symport N-(2-Hydroxymethyl-3-Chlorophenyl)-Anthranilic Acid, periplasmatic | H+ [periplasm] + N-(2-Hydroxymethyl-3-Chlorophenyl)-Anthranilic Acid [periplasm] => H+ [cytosol] + N-(2-Hydroxymethyl-3-Chlorophenyl)-Anthranilic Acid [cytosol] | several | - | - | -
N-(2-Hydroxymethyl-3-Chloro-4-Hydroxyphenyl)-Anthranilic Acid  diffusion extracellular to periplasm | N-(2-Hydroxymethyl-3-Chloro-4-Hydroxyphenyl)-Anthranilic Acid [extracellular space] <=> N-(2-Hydroxymethyl-3-Chloro-4-Hydroxyphenyl)-Anthranilic Acid [periplasm] | several | - | - | -
Glucuronate transport in via proton symport N-(2-Hydroxymethyl-3-Chloro-4-Hydroxyphenyl)-Anthranilic Acid, periplasmatic | H+ [periplasm] + N-(2-Hydroxymethyl-3-Chloro-4-Hydroxyphenyl)-Anthranilic Acid [periplasm] => H+ [cytosol] + N-(2-Hydroxymethyl-3-Chloro-4-Hydroxyphenyl)-Anthranilic Acid [cytosol] | several | - | - | -
N-(2-Formyl-3-Chlorophenyl) Anthranilic Acid  diffusion extracellular to periplasm | N-(2-Formyl-3-Chlorophenyl) Anthranilic Acid [extracellular space] <=> N-(2-Formyl-3-Chlorophenyl) Anthranilic Acid [periplasm] | several | - | - | -
Glucuronate transport in via proton symport N-(2-Formyl-3-Chlorophenyl) Anthranilic Acid, periplasmatic | H+ [periplasm] + N-(2-Formyl-3-Chlorophenyl) Anthranilic Acid [periplasm] => H+ [cytosol] + N-(2-Formyl-3-Chlorophenyl) Anthranilic Acid [cytosol] | several | - | - | -
Tolfenamic Acid M4A diffusion extracellular to periplasm | Tolfenamic Acid M4A [extracellular space] <=> Tolfenamic Acid M4A [periplasm] | several | - | - | -
Glucuronate transport in via proton symport Tolfenamic Acid M4A, periplasmatic | H+ [periplasm] + Tolfenamic Acid M4A [periplasm] => H+ [cytosol] + Tolfenamic Acid M4A [cytosol] | several | - | - | -
N-(2-Methyl-3- Chloro-4-Hydroxyphenyl)-Anthranilic Acid  diffusion extracellular to periplasm | N-(2-Methyl-3- Chloro-4-Hydroxyphenyl)-Anthranilic Acid [extracellular space] <=> N-(2-Methyl-3- Chloro-4-Hydroxyphenyl)-Anthranilic Acid [periplasm] | several | - | - | -
Glucuronate transport in via proton symport N-(2-Methyl-3- Chloro-4-Hydroxyphenyl)-Anthranilic Acid, periplasmatic | H+ [periplasm] + N-(2-Methyl-3- Chloro-4-Hydroxyphenyl)-Anthranilic Acid [periplasm] => H+ [cytosol] + N-(2-Methyl-3- Chloro-4-Hydroxyphenyl)-Anthranilic Acid [cytosol] | several | - | - | -
Tolfenamic Acid M5A diffusion extracellular to periplasm | Tolfenamic Acid M5A [extracellular space] <=> Tolfenamic Acid M5A [periplasm] | several | - | - | -
Glucuronate transport in via proton symport Tolfenamic Acid M5A, periplasmatic | H+ [periplasm] + Tolfenamic Acid M5A [periplasm] => H+ [cytosol] + Tolfenamic Acid M5A [cytosol] | several | - | - | -
Tolfenamic Acid M5B diffusion extracellular to periplasm | Tolfenamic Acid M5B [extracellular space] <=> Tolfenamic Acid M5B [periplasm] | several | - | - | -
Glucuronate transport in via proton symport Tolfenamic Acid M5B, periplasmatic | H+ [periplasm] + Tolfenamic Acid M5B [periplasm] => H+ [cytosol] + Tolfenamic Acid M5B [cytosol] | several | - | - | -
N-(2-Methyl-3-Chloro-5-Hydroxyphenyl)-Anthranilic Acid  diffusion extracellular to periplasm | N-(2-Methyl-3-Chloro-5-Hydroxyphenyl)-Anthranilic Acid [extracellular space] <=> N-(2-Methyl-3-Chloro-5-Hydroxyphenyl)-Anthranilic Acid [periplasm] | several | - | - | -
Glucuronate transport in via proton symport N-(2-Methyl-3-Chloro-5-Hydroxyphenyl)-Anthranilic Acid, periplasmatic | H+ [periplasm] + N-(2-Methyl-3-Chloro-5-Hydroxyphenyl)-Anthranilic Acid [periplasm] => H+ [cytosol] + N-(2-Methyl-3-Chloro-5-Hydroxyphenyl)-Anthranilic Acid [cytosol] | several | - | - | -
beta-glucuronidase reaction product export N-(2-Methyl-3-Chloro-5-Hydroxyphenyl)-Anthranilic Acid, periplasmatic | N-(2-Methyl-3-Chloro-5-Hydroxyphenyl)-Anthranilic Acid [cytosol] => N-(2-Methyl-3-Chloro-5-Hydroxyphenyl)-Anthranilic Acid [periplasm] | several | - | - | -
N-(2-Carboxy-3-Chlorophenyl)-Anthranilic Acid  diffusion extracellular to periplasm | N-(2-Carboxy-3-Chlorophenyl)-Anthranilic Acid [extracellular space] <=> N-(2-Carboxy-3-Chlorophenyl)-Anthranilic Acid [periplasm] | several | - | - | -
Glucuronate transport in via proton symport N-(2-Carboxy-3-Chlorophenyl)-Anthranilic Acid, periplasmatic | H+ [periplasm] + N-(2-Carboxy-3-Chlorophenyl)-Anthranilic Acid [periplasm] => H+ [cytosol] + N-(2-Carboxy-3-Chlorophenyl)-Anthranilic Acid [cytosol] | several | - | - | -
N-(2-Methyl-3-Chloro-4-Metoxyphenyl)-Anthranilic Acid  diffusion extracellular to periplasm | N-(2-Methyl-3-Chloro-4-Metoxyphenyl)-Anthranilic Acid [extracellular space] <=> N-(2-Methyl-3-Chloro-4-Metoxyphenyl)-Anthranilic Acid [periplasm] | several | - | - | -
Glucuronate transport in via proton symport N-(2-Methyl-3-Chloro-4-Metoxyphenyl)-Anthranilic Acid, periplasmatic | H+ [periplasm] + N-(2-Methyl-3-Chloro-4-Metoxyphenyl)-Anthranilic Acid [periplasm] => H+ [cytosol] + N-(2-Methyl-3-Chloro-4-Metoxyphenyl)-Anthranilic Acid [cytosol] | several | - | - | -
beta-glucuronidase reaction product export Tolfenamic Acid, periplasmatic | Tolfenamic Acid [cytosol] => Tolfenamic Acid [periplasm] | several | - | - | -
Tolfenamic Acid diffusion extracellular to periplasm | Tolfenamic Acid [extracellular space] <=> Tolfenamic Acid [periplasm] | several | - | - | -
Telmisartan Glucuronide diffusion extracellular to periplasm | Telmisartan Glucuronide [extracellular space] <=> Telmisartan Glucuronide [periplasm] | several | - | - | -
Glucuronate transport in via proton symport Telmisartan Glucuronide, periplasmatic | H+ [periplasm] + Telmisartan Glucuronide [periplasm] => H+ [cytosol] + Telmisartan Glucuronide [cytosol] | several | - | - | -
beta-glucuronidase reaction product export Telmisartan, periplasmatic | Telmisartan [cytosol] => Telmisartan [periplasm] | several | - | - | -
Telmisartan diffusion extracellular to periplasm | Telmisartan [extracellular space] <=> Telmisartan [periplasm] | several | - | - | -
beta-glucuronidase reaction product export thiomethyl-conjugate-acetaminophen, periplasmatic | thiomethyl-conjugate-acetaminophen [cytosol] => thiomethyl-conjugate-acetaminophen [periplasm] | several | - | - | -
thiomethyl-conjugate-acetaminophen diffusion extracellular to periplasm | thiomethyl-conjugate-acetaminophen [extracellular space] <=> thiomethyl-conjugate-acetaminophen [periplasm] | several | - | - | -
Trimethylamine N-oxide diffusion extracellular to periplasm | Trimethylamine N-oxide [extracellular space] <=> Trimethylamine N-oxide [periplasm] | several | - | - | -
trimethylamine diffusion extracellular to periplasm | trimethylamine [extracellular space] <=> trimethylamine [periplasm] | several | - | - | -
Tolcapone N-Acetyl Amino Glucuronide diffusion extracellular to periplasm | Tolcapone N-Acetyl Amino Glucuronide [extracellular space] <=> Tolcapone N-Acetyl Amino Glucuronide [periplasm] | several | - | - | -
Glucuronate transport in via proton symport Tolcapone N-Acetyl Amino Glucuronide, periplasmatic | H+ [periplasm] + Tolcapone N-Acetyl Amino Glucuronide [periplasm] => H+ [cytosol] + Tolcapone N-Acetyl Amino Glucuronide [cytosol] | several | - | - | -
beta-glucuronidase reaction product export Tolcapone N-Acetyl Amino Metabolite, periplasmatic | Tolcapone N-Acetyl Amino Metabolite [cytosol] => Tolcapone N-Acetyl Amino Metabolite [periplasm] | several | - | - | -
Tolcapone N-Acetyl Amino Metabolite diffusion extracellular to periplasm | Tolcapone N-Acetyl Amino Metabolite [extracellular space] <=> Tolcapone N-Acetyl Amino Metabolite [periplasm] | several | - | - | -
Tolcapone Amine Glucuronide diffusion extracellular to periplasm | Tolcapone Amine Glucuronide [extracellular space] <=> Tolcapone Amine Glucuronide [periplasm] | several | - | - | -
Glucuronate transport in via proton symport Tolcapone Amine Glucuronide, periplasmatic | H+ [periplasm] + Tolcapone Amine Glucuronide [periplasm] => H+ [cytosol] + Tolcapone Amine Glucuronide [cytosol] | several | - | - | -
beta-glucuronidase reaction product export Tolcapone Amine Derivative, periplasmatic | Tolcapone Amine Derivative [cytosol] => Tolcapone Amine Derivative [periplasm] | several | - | - | -
Tolcapone Amine Derivative diffusion extracellular to periplasm | Tolcapone Amine Derivative [extracellular space] <=> Tolcapone Amine Derivative [periplasm] | several | - | - | -
Tolcapone 3-Beta-D-Glucuronide diffusion extracellular to periplasm | Tolcapone 3-Beta-D-Glucuronide [extracellular space] <=> Tolcapone 3-Beta-D-Glucuronide [periplasm] | several | - | - | -
Glucuronate transport in via proton symport Tolcapone 3-Beta-D-Glucuronide, periplasmatic | H+ [periplasm] + Tolcapone 3-Beta-D-Glucuronide [periplasm] => H+ [cytosol] + Tolcapone 3-Beta-D-Glucuronide [cytosol] | several | - | - | -
beta-glucuronidase reaction product export Tolcapone?Ñ?è, periplasmatic | Tolcapone [cytosol] => Tolcapone [periplasm] | several | - | - | -
Tolcapone?Ñ?è diffusion extracellular to periplasm | Tolcapone [extracellular space] <=> Tolcapone [periplasm] | several | - | - | -
beta-glucuronidase reaction product export Tempol Hydroxylamine, periplasmatic | Tempol Hydroxylamine [cytosol] => Tempol Hydroxylamine [periplasm] | several | - | - | -
Tempol Hydroxylamine diffusion extracellular to periplasm | Tempol Hydroxylamine [extracellular space] <=> Tempol Hydroxylamine [periplasm] | several | - | - | -
Tempol 1-O-Glucuronide And 4-O-Glucoside diffusion extracellular to periplasm | Tempol 1-O-Glucuronide And 4-O-Glucoside [extracellular space] <=> Tempol 1-O-Glucuronide And 4-O-Glucoside [periplasm] | several | - | - | -
Glucuronate transport in via proton symport Tempol 1-O-Glucuronide And 4-O-Glucoside, periplasmatic | H+ [periplasm] + Tempol 1-O-Glucuronide And 4-O-Glucoside [periplasm] => H+ [cytosol] + Tempol 1-O-Glucuronide And 4-O-Glucoside [cytosol] | several | - | - | -
Tempol 4-O-Glucuronide diffusion extracellular to periplasm | Tempol 4-O-Glucuronide [extracellular space] <=> Tempol 4-O-Glucuronide [periplasm] | several | - | - | -
Glucuronate transport in via proton symport Tempol 4-O-Glucuronide, periplasmatic | H+ [periplasm] + Tempol 4-O-Glucuronide [periplasm] => H+ [cytosol] + Tempol 4-O-Glucuronide [cytosol] | several | - | - | -
beta-glucuronidase reaction product export Tempol 4-O-Glucoside, periplasmatic | Tempol 4-O-Glucoside [cytosol] => Tempol 4-O-Glucoside [periplasm] | several | - | - | -
Tempol 4-O-Glucoside diffusion extracellular to periplasm | Tempol 4-O-Glucoside [extracellular space] <=> Tempol 4-O-Glucoside [periplasm] | several | - | - | -
Trehalose diffusion extracellular to periplasm | Trehalose [extracellular space] <=> Trehalose [periplasm] | several | - | - | -
trehalose transport via PEP:Pyr PTS, periplasmatic | Phosphoenolpyruvate [cytosol] + Trehalose [periplasm] => Pyruvate [cytosol] + alpha,alpha-Trehalose 6-phosphate [cytosol] | several | 2.7.1.69 | - | -
L-tryptophan diffusion extracellular to periplasm | L-tryptophan [extracellular space] <=> L-tryptophan [periplasm] | several | - | - | -
L-tryptophan reversible transport via proton symport, periplasmatic | H+ [periplasm] + L-tryptophan [periplasm] <=> H+ [cytosol] + L-tryptophan [cytosol] | several | - | - | -
thiomethyl-sulphoxide-acetaminophen-glucuronide diffusion extracellular to periplasm | thiomethyl-sulphoxide-acetaminophen-glucuronide [extracellular space] <=> thiomethyl-sulphoxide-acetaminophen-glucuronide [periplasm] | several | - | - | -
Glucuronate transport in via proton symport thiomethyl-sulphoxide-acetaminophen-glucuronide, periplasmatic | H+ [periplasm] + thiomethyl-sulphoxide-acetaminophen-glucuronide [periplasm] => H+ [cytosol] + thiomethyl-sulphoxide-acetaminophen-glucuronide [cytosol] | several | - | - | -
thiosulfate(2-) diffusion extracellular to periplasm | thiosulfate(2-) [extracellular space] <=> thiosulfate(2-) [periplasm] | several | - | - | -
thiosulfate transport via ABC system, periplasmatic | ATP [cytosol] + H2O [cytosol] + thiosulfate(2-) [periplasm] => ADP [cytosol] + H+ [cytosol] + phosphate [cytosol] + thiosulfate(2-) [cytosol] | several | 3.6.3.25 | - | -
tetradecanoate (n-C14:0) diffusion extracellular to periplasm | tetradecanoate (n-C14:0) [extracellular space] <=> tetradecanoate (n-C14:0) [periplasm] | several | - | - | -
Tetradecanoate transport via proton symport, periplasmatic | H+ [periplasm] + tetradecanoate (n-C14:0) [periplasm] => H+ [cytosol] + tetradecanoate (n-C14:0) [cytosol] | several | - | - | -
L-tyrosine diffusion extracellular to periplasm | L-tyrosine [extracellular space] <=> L-tyrosine [periplasm] | several | - | - | -
L-tyrosine reversible transport via proton symport, periplasmatic | H+ [periplasm] + L-tyrosine [periplasm] <=> H+ [cytosol] + L-tyrosine [cytosol] | several | - | - | -
uracil diffusion extracellular to periplasm | uracil [extracellular space] <=> uracil [periplasm] | several | - | - | -
uracil transport in via proton symport, periplasmatic | H+ [periplasm] + uracil [periplasm] => H+ [cytosol] + uracil [cytosol] | several | - | - | -
Urea diffusion extracellular to periplasm | Urea [extracellular space] <=> Urea [periplasm] | several | - | - | -
Urea Transport via Facilitate Diffusion, periplasmatic | Urea [periplasm] <=> Urea [cytosol] | several | - | - | -
Uridine diffusion extracellular to periplasm | Uridine [extracellular space] <=> Uridine [periplasm] | several | - | - | -
Uridine Transport in via Proton Symport Reversible, periplasmatic | H+ [periplasm] + Uridine [periplasm] <=> H+ [cytosol] + Uridine [cytosol] | several | - | - | -
L-valine diffusion extracellular to periplasm | L-valine [extracellular space] <=> L-valine [periplasm] | several | - | - | -
L-valine transport via ABC system, periplasmatic | ATP [cytosol] + H2O [cytosol] + L-valine [periplasm] => ADP [cytosol] + H+ [cytosol] + phosphate [cytosol] + L-valine [cytosol] | several | - | - | -
L-valine reversible transport via proton symport, periplasmatic | H+ [periplasm] + L-valine [periplasm] <=> H+ [cytosol] + L-valine [cytosol] | several | - | - | -
Xanthine diffusion extracellular to periplasm | Xanthine [extracellular space] <=> Xanthine [periplasm] | several | - | - | -
xanthine transport in via proton symport, periplasmatic | H+ [periplasm] + Xanthine [periplasm] => H+ [cytosol] + Xanthine [cytosol] | several | - | - | -
xanthosine diffusion extracellular to periplasm | xanthosine [extracellular space] <=> xanthosine [periplasm] | several | - | - | -
Xanthosine transport via proton symport (periplasm), periplasmatic | H+ [periplasm] + xanthosine [periplasm] <=> H+ [cytosol] + xanthosine [cytosol] | several | - | - | -
aldehydo-D-xylose diffusion extracellular to periplasm | aldehydo-D-xylose [extracellular space] <=> aldehydo-D-xylose [periplasm] | several | - | - | -
D-xylose transport via ABC system, periplasmatic | ATP [cytosol] + H2O [cytosol] + aldehydo-D-xylose [periplasm] => ADP [cytosol] + H+ [cytosol] + phosphate [cytosol] + aldehydo-D-xylose [cytosol] | several | - | - | -
D-Xylose Reversible Transport, periplasmatic | aldehydo-D-xylose [periplasm] <=> aldehydo-D-xylose [cytosol] | several | - | - | -
Zinc diffusion extracellular to periplasm | Zinc [extracellular space] <=> Zinc [periplasm] | several | - | - | -
zinc transport via ABC system, periplasmatic | ATP [cytosol] + H2O [cytosol] + Zinc [periplasm] => ADP [cytosol] + H+ [cytosol] + phosphate [cytosol] + Zinc [cytosol] | several | 3.6.3.5 | - | -